709_or_mb1_mdr_rdr_dp_mb2_lib_bz_fix (emmaatlls/git_repository_emma): Iron uptake and metabolism
Organism: an organism or community that the file does not name
10 reactions and 7 genes.
The model file names no subsystems; reactions are grouped by the subsystem or pathway that their identifiers have in BiGG, VMH, KEGG or MetaCyc, so a group may be only a fragment of its pathway.

1. L Aspartate 3 hydroxylase
   2-Oxoglutarate + L-Aspartate + O2 → Erythro 3 HydroxyL aspartate + CO2 + Succinate  (cytosol)

2. Ferribactin synthase  P putida specific
   L-Aspartate + Glycine + Ornithine + L-Serine + L-2,4-Diaminobutanoate + Erythro 3 HydroxyL aspartate + N5 hydroxyL ornithine → 6 H2O + Ferribactin Pputida KT2440 specific  (cytosol)
   Genes: BFONLB_03484 and BFONLB_03486 and BFONLB_04966 and BFONLB_05455

3. Carboxymycobactin secretion  to periplasm
   Carboxymycobactin T (R=8 carbon, final carbon is carboxyl group) [cytosol] + H+ [periplasm] → Carboxymycobactin T (R=8 carbon, final carbon is carboxyl group) [periplasm] + H+ [cytosol]

4. Carboxymycobactin secretion  to extracellular
   Carboxymycobactin T (R=8 carbon, final carbon is carboxyl group) [periplasm] + H+ [periplasm] → Carboxymycobactin T (R=8 carbon, final carbon is carboxyl group) [extracellular space] + H+ [cytosol]

5. Mycobactin Fe loading reaction  spontaneous
   Iron (Fe3+) + Mycobactin T → Iron III chelated mycobactin T  (extracellular space)
   Genes: none (spontaneous)

6. L ornithine 5 monooxygenase
   Nicotinamide adenine dinucleotide - reduced + O2 + Ornithine → H2O + N5 hydroxyL ornithine + Nicotinamide adenine dinucleotide  (cytosol)

7. Pyoverdine maduration I
   Ferribactin Pputida KT2440 specific → Pyoverdine precursor I  (periplasm)
   Genes: BFONLB_03103

8. Pyoverdine maduration 2
   Pyoverdine precursor I → Pyoverdine P putida specific  (periplasm)
   Genes: BFONLB_02009

9. Pyoverdine export system
   ATP [cytosol] + H2O [cytosol] + Pyoverdine P putida specific [periplasm] → ADP [cytosol] + H+ [cytosol] + Phosphate [cytosol] + Pyoverdine P putida specific [extracellular space]
   Genes: BFONLB_05064

10. Ferripyoverdine complex formation  P putida KT2440 specific
   Iron (Fe3+) + Pyoverdine P putida specific ⇌ Ferrypyoverdine P putida KT2440 specific  (extracellular space)
   Genes: none (spontaneous)

Genes: BFONLB_03484, BFONLB_03486, BFONLB_04966, BFONLB_05455, BFONLB_05064, BFONLB_03103, BFONLB_02009